Pentose phosphate pathway in Nitrosococcus oceani (strain ATCC 19707 / NCIMB 11848)
Subsystem of Path2Models BMID000000140901, a genome-scale metabolic model of Nitrosococcus oceani (strain ATCC 19707 / NCIMB 11848). It holds 19 reactions and 35 genes.
The model assigns no subsystems; reactions are grouped by the KEGG pathway of their KEGG reaction, so a group may be only a fragment of its pathway. Arrows are two-way because the pipeline did not curate directions.

reaction | equation | compartment | EC | gene rule | PMID
MNXR2184_i: D-fructose-1,6-bisphosphate D-glyceraldehyde-3-phosphate-lyase (glycerone-phosphate-forming) | D-fructofuranose 1,6-bisphosphate(4-) <=> D-glyceraldehyde 3-phosphate + glycerone phosphate | intracellular | 4.1.2.13 | Noc_2804 or MetaCyc_GCI3_2852_MONOMER | -
MNXR56324_i: Sedoheptulose-7-phosphate:D-glyceraldehyde-3-phosphate glycolaldehyde transferase | sedoheptulose 7-phosphate(2-) + D-glyceraldehyde 3-phosphate <=> D-xylulose 5-phosphate(2-) + D-ribose 5-phosphate | intracellular | 2.2.1.1 | Noc_0268 or Noc_2808 or MetaCyc_GCI3_272_MONOMER or MetaCyc_GCI3_2856_MONOMER | -
MNXR55861_i: ATP:D-ribose-5-phosphate diphosphotransferase | H(+) + AMP + 5-phosphoribosyl diphosphate <=> ATP + D-ribose 5-phosphate | intracellular | 2.7.6.1 | Noc_0514 or Noc_0983 or MetaCyc_GCI3_519_MONOMER or MetaCyc_GCI3_998_MONOMER | -
MNXR55894_i: D-ribose-5-phosphate aldose-ketose-isomerase | D-ribulose 5-phosphate(2-) <=> D-ribose 5-phosphate | intracellular | 5.3.1.20, 5.3.1.6 | Noc_2667 or MetaCyc_GCI3_2714_MONOMER | -
MNXR55844_i: D-Ribose 1,5-phosphomutase | alpha-D-ribose 1-phosphate(2-) <=> D-ribose 5-phosphate | intracellular | 5.4.2.2, 5.4.2.7 | Noc_1719 or Noc_2994 | -
MNXR4653_i: D-Ribulose-5-phosphate 3-epimerase | D-xylulose 5-phosphate(2-) <=> D-ribulose 5-phosphate(2-) | intracellular | 5.1.3.1 | Noc_2492 or MetaCyc_GCI3_2536_MONOMER | -
MNXR2793_i: 6-phospho-D-gluconate:NADP+ 2-oxidoreductase (decarboxylating) | CO(2) + D-ribulose 5-phosphate(2-) + NADPH <=> 6-phosphonatooxy-D-gluconate + NADP(+) | intracellular | 1.1.1.-, 1.1.1.44 | Noc_2061 or MetaCyc_GCI3_2094_MONOMER | -
MNXR4190_i: 6-Phospho-D-glucono-1,5-lactone lactonohydrolase | H2O + 6-O-phosphono-D-glucono-1,5-lactone <=> H(+) + 6-phosphonatooxy-D-gluconate | intracellular | 3.1.1.31 | Noc_1348 or MetaCyc_GCI3_1368_MONOMER | -
MNXR2456_i: D-glucose-6-phosphate:NADP+ 1-oxidoreductase | H(+) + 6-O-phosphono-D-glucono-1,5-lactone + NADPH <=> NADP(+) + beta-D-glucose 6-phosphate(2-) | intracellular | 1.1.1.49 | Noc_0772 or Noc_2062 or MetaCyc_GCI3_779_MONOMER or MetaCyc_GCI3_2095_MONOMER | -
MNXR6501_i: alpha-D-Glucose 6-phosphate ketol-isomerase | alpha-D-glucose 6-phosphate(2-) <=> beta-D-glucose 6-phosphate(2-) | intracellular | 5.1.3.15, 5.3.1.9 | Noc_0903 | -
MNXR6068_i: beta-D-Glucose:NADP+ 1-oxoreductase | H(+) + D-glucono-1,5-lactone + NADPH <=> beta-D-glucose + NADP(+) | intracellular | 1.1.1.119, 1.1.1.47 | MetaCyc_GCI3_94_MONOMER | -
MNXR35646_i: D-Fructose 6-phosphate:D-glyceraldehyde-3-phosphate glycolaldehyde transferase | D-xylulose 5-phosphate(2-) + D-erythrose 4-phosphate(2-) <=> D-glyceraldehyde 3-phosphate + beta-D-fructofuranose 6-phosphate(2-) | intracellular | 2.2.1.1 | Noc_0268 or Noc_2808 or MetaCyc_GCI3_272_MONOMER or MetaCyc_GCI3_2856_MONOMER | -
MNXR35645_i: sedoheptulose-7-phosphate:D-glyceraldehyde-3-phosphate glyceronetransferase | D-erythrose 4-phosphate(2-) + beta-D-fructofuranose 6-phosphate(2-) <=> sedoheptulose 7-phosphate(2-) + D-glyceraldehyde 3-phosphate | intracellular | 2.2.1.2 | Noc_0269 or Noc_2057 or MetaCyc_GCI3_273_MONOMER or MetaCyc_GCI3_2090_MONOMER | -
MNXR39694_i: ATP:D-fructose-6-phosphate 1-phosphotransferase | H(+) + D-fructofuranose 1,6-bisphosphate(4-) + ADP <=> ATP + beta-D-fructofuranose 6-phosphate(2-) | intracellular | 2.7.1.11 | Noc_2846 or Noc_0021 or MetaCyc_GCI3_2895_MONOMER | -
MNXR39683_i: D-Fructose-1,6-bisphosphate 1-phosphohydrolase | H2O + D-fructofuranose 1,6-bisphosphate(4-) <=> beta-D-fructofuranose 6-phosphate(2-) + phosphate | intracellular | 3.1.3.11 | Noc_0021 or Noc_2846 or MetaCyc_GCI3_21_MONOMER | -
MNXR35757_i: alpha-D-Glucose 6-phosphate ketol-isomerase | beta-D-fructofuranose 6-phosphate(2-) <=> alpha-D-glucose 6-phosphate(2-) | intracellular | 5.3.1.9 | Noc_0903 or MetaCyc_GCI3_912_MONOMER | -
MNXR39702_i: ADP:D-fructose-6-phosphate 1-phosphotransferase | H(+) + AMP + D-fructofuranose 1,6-bisphosphate(4-) <=> ADP + beta-D-fructofuranose 6-phosphate(2-) | intracellular | 2.7.1.146 | Noc_0021 or Noc_2846 | -
MNXR56635_i: D-glucose:acceptor 1-oxidoreductase | AH2 + D-glucono-1,5-lactone <=> D-glucopyranose + an oxidized electron acceptor | intracellular | 1.1.99.10, 1.1.99.35 | MetaCyc_GCI3_94_MONOMER | -
MNXR5689_i: D-Glucono-1,5-lactone lactonohydrolase | H2O + D-glucono-1,5-lactone <=> H(+) + D-gluconate | intracellular | 3.1.1.17 | - | -

Genes: Noc_2804, MetaCyc_GCI3_2852_MONOMER, Noc_2846, Noc_0021, MetaCyc_GCI3_2895_MONOMER, MetaCyc_GCI3_21_MONOMER, Noc_0903, MetaCyc_GCI3_912_MONOMER, Noc_0514, Noc_0983, MetaCyc_GCI3_519_MONOMER, MetaCyc_GCI3_998_MONOMER, Noc_0268, Noc_2808, MetaCyc_GCI3_272_MONOMER, MetaCyc_GCI3_2856_MONOMER, Noc_2667, MetaCyc_GCI3_2714_MONOMER, Noc_2492, MetaCyc_GCI3_2536_MONOMER, Noc_2061, MetaCyc_GCI3_2094_MONOMER, Noc_1348, MetaCyc_GCI3_1368_MONOMER, Noc_0772, Noc_2062, MetaCyc_GCI3_779_MONOMER, MetaCyc_GCI3_2095_MONOMER, Noc_0269, Noc_2057, MetaCyc_GCI3_273_MONOMER, MetaCyc_GCI3_2090_MONOMER, Noc_1719, Noc_2994, MetaCyc_GCI3_94_MONOMER